Zeatin biosynthesis in Streptococcus suis S735
Subsystem of Path2Models BMID000000142805, a genome-scale metabolic model of Streptococcus suis S735. It holds 1 reaction and 1 gene.
The model assigns no subsystems; reactions are grouped by the KEGG pathway of their KEGG reaction, so a group may be only a fragment of its pathway. Arrows are two-way because the pipeline did not curate directions.

reaction | equation | compartment | EC | gene rule | PMID
MNXR59223_i: delta2-isopentenyl-diphosphate:tRNA isopentenyltransferase | Dimethylallyl diphosphate + polynucleotide ⇌ diphosphate(3-) + tRNA containing 6-isopentenyladenosine | intracellular | 2.5.1.75, 2.5.1.8 | YYK_05480 | -